blankName (QuantitativeBiology/ai-hackathon-humangem): Cholesterol biosynthesis 1 (Bloch pathway)
Organism: Homo sapiens
27 reactions and 19 genes.

- 2 H+ + HMG-CoA + 2 NADPH -> (R)-mevalonate + CoA + 2 NADP+ in the cytosol. (R)-Mevalonate:NADP+ oxidoreductase (CoA acylating) (EC 1.1.1.34), encoded by HMGCR. PMID 10698924, 11108725, 12454262, 3745272, 3883347.
- (R)-mevalonate + ATP -> (R)-5-phosphomevalonate + ADP + H+ in the cytosol. ATP:(R)-mevalonate 5-phosphotransferase (EC 2.7.1.36), encoded by MVK. PMID 1377680, 14730012, 11108725, 11111075, 12121718, 14730012, 17180682, 7904598.
- (R)-5-diphosphomevalonate + ADP <-> (R)-5-phosphomevalonate + ATP in the cytosol. ATP:(R)-5-phosphomevalonate phosphotransferase (EC 2.7.4.2), encoded by PMVK. PMID 16519518, 14729858, 10191291, 11108725, 12121718, 14729858, 17180682, 8663599.
- isopentenyl-pPP -> dimethylallyl-PP in the cytosol. isopentenyl-diphosphate Delta3-Delta2-isomerase (EC 5.3.3.2), encoded by IDI1 or IDI2. PMID 8806705, 11108725, 12121718, 17180682, 8806705.
- 2 farnesyl-PP -> PPi + presqualene-PP in the cytosol. farnesyl-diphosphate:farnesyl-diphosphate farnesyltransferase (EC 2.5.1.21), encoded by FDFT1. PMID 10896663, 11108725, 1527001, 17180682, 7864626, 8509416.
- H+ + NADPH + presqualene-PP -> NADP+ + PPi + squalene in the cytosol. presqualene-diphosphate diphosphate-lyase (reducing, squalene-forming) (EC 2.5.1.21), encoded by FDFT1. PMID 10896663, 10449533, 1527001, 7864626, 8509416.
- H+ + NADPH + O2 + squalene -> H2O + NADP+ + squalene 2,3-oxide in the cytosol. squalene,NADPH-hemoprotein:oxygen oxidoreductase (2,3-epoxidizing) (EC 1.14.13.132), encoded by SQLE. PMID 10666321, 10484604, 10666321, 11108725, 7946524, 8993542.
- squalene 2,3-oxide -> lanosterol in the cytosol. (S)-2,3-Epoxysqualene mutase (cyclizing, lanosterol-forming) (EC 5.4.99.7), encoded by LSS. PMID 8593458, 5918048, 10484604, 11108725, 7639730, 7946524, 8993542.
- H+ + lanosterol + NADPH + O2 -> 4,4-dimethyl-14alpha-hydroxymethyl-5alpha-cholesta-8,24-dien-3beta-ol + H2O + NADP+ in the cytosol. MAR01477 (EC 1.14.13.70), encoded by CYP51A1.
- 4,4-dimethyl-14alpha-hydroxymethyl-5alpha-cholesta-8,24-dien-3beta-ol + H+ + NADPH + O2 -> 4,4-dimethyl-14alpha-formyl-5alpha-cholesta-8,24-dien-3beta-ol + 2 H2O + NADP+ in the cytosol. MAR01478 (EC 1.14.13.70), encoded by CYP51A1.
- 4,4-dimethyl-14alpha-formyl-5alpha-cholesta-8,24-dien-3beta-ol + NADPH + O2 -> 4,4-dimethyl-5alpha-cholesta-8,14,24-trien-3beta-ol + formate + H2O + NADP+ in the cytosol. lanosterol,[reduced NADPH---hemoprotein reductase]:oxygen oxidoreductase (14-methyl cleaving) (EC 1.14.13.70), encoded by CYP51A1. PMID 11111101.
- 4,4-dimethyl-5alpha-cholesta-8,14,24-trien-3beta-ol + H+ + NADPH -> 14-demethyllanosterol + NADP+ in the cytosol. 4,4-dimethyl-5a-cholesta-8,24-dien-3b-ol:NADP+ D14-oxidoreductase (EC 1.3.1.70), encoded by LBR or TM7SF2. PMID 16784888, 11969204, 7946524.
- 14-demethyllanosterol + H+ + NADPH + O2 -> 4alpha-hydroxymethyl-4beta-methyl-5alpha-cholesta-8,24-dien-3beta-ol + H2O + NADP+ in the cytosol. 14-demethyllanosterol,ferrocytochrome-b5:oxygen oxidoreductase (hydroxylating) (EC 1.14.13.72), encoded by MSMO1 or FAXDC2.
- 4alpha-hydroxymethyl-4beta-methyl-5alpha-cholesta-8,24-dien-3beta-ol + H+ + NADPH + O2 -> 4alpha-formyl-4beta-methyl-5alpha-cholesta-8,24-dien-3beta-ol + 2 H2O + NADP+ in the cytosol. MAR01493 (EC 1.14.13.72), encoded by MSMO1 or FAXDC2.
- 4alpha-formyl-4beta-methyl-5alpha-cholesta-8,24-dien-3beta-ol + H+ + NADPH + O2 -> 4alpha-carboxy-4beta-methyl-5alpha-cholesta-8,24-dien-3beta-ol + H2O + NADP+ in the cytosol. MAR01494 (EC 1.14.13.72), encoded by MSMO1 or FAXDC2.
- 4alpha-carboxy-4beta-methyl-5alpha-cholesta-8,24-dien-3beta-ol + NADP+ -> 3-keto-4-methylzymosterol + CO2 + H+ + NADPH in the cytosol. MAR01495 (EC 1.1.1.170), encoded by NSDHL. PMID 10369263, 11969204, 12837764, 14506130, 7946524.
- 3-keto-4-methylzymosterol + 3 H+ + NADP+ <-> 4alpha-methylzymosterol + NADPH in the cytosol. 4alpha-methylzymosterol:NADP+ 3-oxidoreductase (EC 1.1.1.270), encoded by HSD17B7. PMID 11969204, 10544267, 12732193, 12829805.
- 4alpha-methylzymosterol + H+ + NADPH + O2 -> 4alpha-hydroxymethyl-5alpha-cholesta-8,24-dien-3beta-ol + H2O + NADP+ in the cytosol. MAR01502 (EC 1.14.13.72), encoded by MSMO1 or FAXDC2.
- 4alpha-hydroxymethyl-5alpha-cholesta-8,24-dien-3beta-ol + H+ + NADPH + O2 -> 4alpha-formyl-5alpha-cholesta-8,24-dien-3beta-ol + 2 H2O + NADP+ in the cytosol. MAR01503 (EC 1.14.13.72), encoded by MSMO1 or FAXDC2.
- 4alpha-formyl-5alpha-cholesta-8,24-dien-3beta-ol + H+ + NADPH + O2 -> 4alpha-carboxy-5alpha-cholesta-8,24-dien-3beta-ol + H2O + NADP+ in the cytosol. MAR01504 (EC 1.14.13.72), encoded by MSMO1 or FAXDC2.
- 4alpha-carboxy-5alpha-cholesta-8,24-dien-3beta-ol + NADP+ -> 5alpha-cholesta-8,24-dien-3-one + CO2 + H+ + NADPH in the cytosol. MAR01505 (EC 1.1.1.170), encoded by NSDHL. PMID 14506130.
- 5alpha-cholesta-8,24-dien-3-one + H+ + NADPH -> NADP+ + zymosterol in the cytosol. MAR01509 (EC 1.1.1.270), encoded by HSD17B7. PMID 11969204.
- zymosterol -> 5alpha-cholesta-7,24-dien-3beta-ol in the cytosol. delta8,24-Cholestadien-3beta-ol delta7-delta8-isomerase (EC 5.3.3.5), encoded by EBP. PMID 10391218, 10391219, 12133002, 2422166, 7946524.
- 5alpha-cholesta-7,24-dien-3beta-ol + H+ + NADPH + O2 -> 7-dehydrodesmosterol + 2 H2O + NADP+ in the cytosol. MAR01516 (EC 1.14.21.6), encoded by SC5D. PMID 12189593, 12812989, 11969204.
- 7-dehydrodesmosterol + H+ + NADPH -> desmosterol + NADP+ in the cytosol. MAR01519 (EC 1.3.1.21), encoded by DHCR7. PMID 9465114, 15670717, 9465114, 11111101.
- desmosterol + H+ + NADPH -> cholesterol + NADP+ in the cytosol. cholesterol:NADP+ Delta24-oxidoreductase (EC 1.3.1.72), encoded by DHCR24. PMID 11519011, 15670717, 7946524, 9465114.
- 4alpha-carboxy-4beta-methyl-5alpha-cholesta-8,24-dien-3beta-ol + NAD+ -> 3-keto-4-methylzymosterol + CO2 + H+ + NADH in the cytosol. MAR01496 (EC 1.1.1.170), encoded by NSDHL. PMID 14506130, 10369263, 11969204, 12837764, 14506130, 7946524.